modelKMX_BGL (edkerk/pcSecYeastSpecies): Reactions with no subsystem (part 64 of 113)
Organism: an organism or community that the file does not name
17128 reactions and 738 genes.

- KLMA 40198 misfolding -> KLMA 40198 subunit in the cytoplasm. KLMA_40198 Misfolding, no gene assigned.
- 613 ATP + 613 H2O + KLMA 40198 subunit -> 613 H+ + 613 ADP + 613 phosphate + 32 L-glycine + 33 L-serine + 30 L-glutamate + 18 L-glutamine + 29 L-aspartate + 43 L-alanine + 21 L-asparagine + 18 L-arginine + 16 L-threonine + 7 L-cysteine + 8 L-tryptophan + 6 L-methionine + 41 L-leucine + 29 L-valine + 25 L-isoleucine + 38 L-lysine + 27 L-proline + 8 L-histidine + 23 L-phenylalanine + 21 L-tyrosine in the cytoplasm. r_KLMA_40198_subunit_degradation, no gene assigned.
- KLMA 40217 peptide -> KLMA 40217 translocate 1 in the cytoplasm. KLMA_40217 signal peptide recognition, no gene assigned.
- KLMA 40217 translocate 1 -> KLMA 40217 translocate 2 in the cytoplasm. KLMA_40217 signal peptide recognition, no gene assigned.
- 2 H2O + 2 GTP + KLMA 40217 translocate 2 -> H+ + 2 phosphate + 2 GDP + KLMA 40217 translocate 3 in the cytoplasm. Biding of KLMA_40217-SRPC-SRC to the translocator SEC61C SRCPC and SRC dissociation, no gene assigned.
- 2 H2O + 2 GTP + KLMA 40217 translocate 2 -> H+ + 2 phosphate + 2 GDP + KLMA 40217 translocate 3 in the cytoplasm. Biding of KLMA_40217-SRPC-SRC to the translocator SEC61C alternative SRCPC and SRC dissociation, no gene assigned.
- KLMA 40218 peptide -> KLMA 40218 folding in the cytoplasm. KLMA_40218 folding into c, no gene assigned.
- KLMA 40218 folding -> KLMA 40218 misfolding in the cytoplasm. KLMA_40218 Misfolding, no gene assigned.
- KLMA 40218 misfolding -> KLMA 40218 subunit in the cytoplasm. KLMA_40218 Misfolding, no gene assigned.
- 427 ATP + 427 H2O + KLMA 40218 subunit -> 427 H+ + 427 ADP + 427 phosphate + 28 L-glycine + 22 L-serine + 15 L-glutamate + 5 L-glutamine + 24 L-aspartate + 33 L-alanine + 12 L-asparagine + 8 L-arginine + 23 L-threonine + 2 L-cysteine + 3 L-tryptophan + 6 L-methionine + 19 L-leucine + 38 L-valine + 23 L-isoleucine + 30 L-lysine + 11 L-proline + 7 L-histidine + 11 L-phenylalanine + 10 L-tyrosine in the cytoplasm. r_KLMA_40218_subunit_degradation, no gene assigned.
- KLMA 40220 peptide -> KLMA 40220 folding in the cytoplasm. KLMA_40220 folding into c, no gene assigned.
- KLMA 40220 folding -> KLMA 40220 misfolding in the cytoplasm. KLMA_40220 Misfolding, no gene assigned.
- KLMA 40220 misfolding -> KLMA 40220 subunit in the cytoplasm. KLMA_40220 Misfolding, no gene assigned.
- 452 ATP + 452 H2O + KLMA 40220 subunit -> 452 H+ + 452 ADP + 452 phosphate + 42 L-glycine + 22 L-serine + 19 L-glutamate + 9 L-glutamine + 20 L-aspartate + 31 L-alanine + 13 L-asparagine + 6 L-arginine + 15 L-threonine + 9 L-cysteine + 5 L-tryptophan + 7 L-methionine + 26 L-leucine + 35 L-valine + 21 L-isoleucine + 28 L-lysine + 12 L-proline + 8 L-histidine + 9 L-phenylalanine + 12 L-tyrosine in the cytoplasm. r_KLMA_40220_subunit_degradation, no gene assigned.
- KLMA 40225 peptide -> KLMA 40225 folding in the cytoplasm. KLMA_40225 folding into c, no gene assigned.
- KLMA 40225 folding -> KLMA 40225 misfolding in the cytoplasm. KLMA_40225 Misfolding, no gene assigned.
- KLMA 40225 misfolding -> KLMA 40225 subunit in the cytoplasm. KLMA_40225 Misfolding, no gene assigned.
- 323 ATP + 323 H2O + KLMA 40225 subunit -> 323 H+ + 323 ADP + 323 phosphate + 16 L-glycine + 13 L-serine + 18 L-glutamate + 3 L-glutamine + 20 L-aspartate + 10 L-alanine + 6 L-asparagine + 8 L-arginine + 14 L-threonine + 4 L-cysteine + 6 L-tryptophan + 9 L-methionine + 30 L-leucine + 21 L-valine + 15 L-isoleucine + 23 L-lysine + 16 L-proline + 4 L-histidine + 7 L-phenylalanine + 7 L-tyrosine in the cytoplasm. r_KLMA_40225_subunit_degradation, no gene assigned.
- KLMA 40231 peptide -> KLMA 40231 folding in the cytoplasm. KLMA_40231 folding into c, no gene assigned.
- KLMA 40231 folding -> KLMA 40231 misfolding in the cytoplasm. KLMA_40231 Misfolding, no gene assigned.
- KLMA 40231 misfolding -> KLMA 40231 subunit in the cytoplasm. KLMA_40231 Misfolding, no gene assigned.
- 2141 ATP + 2141 H2O + KLMA 40231 subunit -> 2141 H+ + 2141 ADP + 2141 phosphate + 78 L-glycine + 146 L-serine + 114 L-glutamate + 73 L-glutamine + 107 L-aspartate + 80 L-alanine + 114 L-asparagine + 93 L-arginine + 78 L-threonine + 13 L-cysteine + 27 L-tryptophan + 46 L-methionine + 132 L-leucine + 95 L-valine + 96 L-isoleucine + 113 L-lysine + 68 L-proline + 55 L-histidine + 62 L-phenylalanine + 58 L-tyrosine in the cytoplasm. r_KLMA_40231_subunit_degradation, no gene assigned.
- KLMA 40244 peptide -> KLMA 40244 translocate 1 in the cytoplasm. KLMA_40244_Post_translation_PSTA_sec_RAC_complex, no gene assigned.
- ATP + H2O + KLMA 40244 translocate 1 -> H+ + ADP + phosphate + KLMA 40244 translocate 2 in the cytoplasm. KLMA_40244_Post_translation_PSTA_sec_Ssa1_Ydj1_Snl1_complex, no gene assigned.
- KLMA 40244 translocate 2 -> KLMA 40244 translocate 3 in the cytoplasm. KLMA_40244_Post_translation_PSTA_sec_SEC61SEC63C_complex, no gene assigned.
- KLMA 40245 peptide -> KLMA 40245 translocate 1 in the cytoplasm. KLMA_40245_Post_translation_PSTA_sec_RAC_complex, no gene assigned.
- ATP + H2O + KLMA 40245 translocate 1 -> H+ + ADP + phosphate + KLMA 40245 translocate 2 in the cytoplasm. KLMA_40245_Post_translation_PSTA_sec_Ssa1_Ydj1_Snl1_complex, no gene assigned.
- KLMA 40245 translocate 2 -> KLMA 40245 translocate 3 in the cytoplasm. KLMA_40245_Post_translation_PSTA_sec_SEC61SEC63C_complex, no gene assigned.
- KLMA 40257 peptide -> KLMA 40257 translocate 1 in the cytoplasm. KLMA_40257 signal peptide recognition, no gene assigned.
- KLMA 40257 translocate 1 -> KLMA 40257 translocate 2 in the cytoplasm. KLMA_40257 signal peptide recognition, no gene assigned.
- 2 H2O + 2 GTP + KLMA 40257 translocate 2 -> H+ + 2 phosphate + 2 GDP + KLMA 40257 translocate 3 in the cytoplasm. Biding of KLMA_40257-SRPC-SRC to the translocator SEC61C SRCPC and SRC dissociation, no gene assigned.
- 2 H2O + 2 GTP + KLMA 40257 translocate 2 -> H+ + 2 phosphate + 2 GDP + KLMA 40257 translocate 3 in the cytoplasm. Biding of KLMA_40257-SRPC-SRC to the translocator SEC61C alternative SRCPC and SRC dissociation, no gene assigned.
- KLMA 40266 peptide -> KLMA 40266 translocate 1 in the cytoplasm. KLMA_40266_Post_translation_PSTA_sec_RAC_complex, no gene assigned.
- ATP + H2O + KLMA 40266 translocate 1 -> H+ + ADP + phosphate + KLMA 40266 translocate 2 in the cytoplasm. KLMA_40266_Post_translation_PSTA_sec_Ssa1_Ydj1_Snl1_complex, no gene assigned.
- KLMA 40266 translocate 2 -> KLMA 40266 translocate 3 in the cytoplasm. KLMA_40266_Post_translation_PSTA_sec_SEC61SEC63C_complex, no gene assigned.
- KLMA 40267 peptide -> KLMA 40267 translocate 1 in the cytoplasm. KLMA_40267 signal peptide recognition, no gene assigned.
- KLMA 40267 translocate 1 -> KLMA 40267 translocate 2 in the cytoplasm. KLMA_40267 signal peptide recognition, no gene assigned.
- 2 H2O + 2 GTP + KLMA 40267 translocate 2 -> H+ + 2 phosphate + 2 GDP + KLMA 40267 translocate 3 in the cytoplasm. Biding of KLMA_40267-SRPC-SRC to the translocator SEC61C SRCPC and SRC dissociation, no gene assigned.
- 2 H2O + 2 GTP + KLMA 40267 translocate 2 -> H+ + 2 phosphate + 2 GDP + KLMA 40267 translocate 3 in the cytoplasm. Biding of KLMA_40267-SRPC-SRC to the translocator SEC61C alternative SRCPC and SRC dissociation, no gene assigned.
- KLMA 40268 peptide -> KLMA 40268 folding in the cytoplasm. KLMA_40268 folding into c, no gene assigned.
- KLMA 40268 folding -> KLMA 40268 misfolding in the cytoplasm. KLMA_40268 Misfolding, no gene assigned.
- KLMA 40268 misfolding -> KLMA 40268 subunit in the cytoplasm. KLMA_40268 Misfolding, no gene assigned.
- 280 ATP + 280 H2O + KLMA 40268 subunit -> 280 H+ + 280 ADP + 280 phosphate + 10 L-glycine + 13 L-serine + 14 L-glutamate + 7 L-glutamine + 19 L-aspartate + 14 L-alanine + 11 L-asparagine + 6 L-arginine + 11 L-threonine + 3 L-cysteine + 5 L-tryptophan + 5 L-methionine + 20 L-leucine + 15 L-valine + 14 L-isoleucine + 17 L-lysine + 11 L-proline + 7 L-histidine + 8 L-phenylalanine + 7 L-tyrosine in the cytoplasm. r_KLMA_40268_subunit_degradation, no gene assigned.
- KLMA 40290 peptide -> KLMA 40290 folding in the cytoplasm. KLMA_40290 folding into c, no gene assigned.
- KLMA 40290 folding -> KLMA 40290 misfolding in the cytoplasm. KLMA_40290 Misfolding, no gene assigned.
- KLMA 40290 misfolding -> KLMA 40290 subunit in the cytoplasm. KLMA_40290 Misfolding, no gene assigned.
- 388 ATP + 388 H2O + KLMA 40290 subunit -> 388 H+ + 388 ADP + 388 phosphate + 17 L-glycine + 17 L-serine + 34 L-glutamate + 10 L-glutamine + 18 L-aspartate + 18 L-alanine + 6 L-asparagine + 14 L-arginine + 18 L-threonine + 6 L-cysteine + 4 L-tryptophan + 7 L-methionine + 33 L-leucine + 21 L-valine + 19 L-isoleucine + 18 L-lysine + 10 L-proline + 6 L-histidine + 11 L-phenylalanine + 13 L-tyrosine in the cytoplasm. r_KLMA_40290_subunit_degradation, no gene assigned.
- KLMA 40301 peptide -> KLMA 40301 folding in the cytoplasm. KLMA_40301 folding into c, no gene assigned.
- KLMA 40301 folding -> KLMA 40301 misfolding in the cytoplasm. KLMA_40301 Misfolding, no gene assigned.
- KLMA 40301 misfolding -> KLMA 40301 subunit in the cytoplasm. KLMA_40301 Misfolding, no gene assigned.
- 228 ATP + 228 H2O + KLMA 40301 subunit -> 228 H+ + 228 ADP + 228 phosphate + 13 L-glycine + 10 L-serine + 14 L-glutamate + 10 L-glutamine + 11 L-aspartate + 13 L-alanine + 8 L-asparagine + L-arginine + 12 L-threonine + 7 L-cysteine + 3 L-tryptophan + 2 L-methionine + 16 L-leucine + 13 L-valine + 11 L-isoleucine + 11 L-lysine + 4 L-proline + 5 L-histidine + 7 L-phenylalanine + 6 L-tyrosine in the cytoplasm. r_KLMA_40301_subunit_degradation, no gene assigned.
- KLMA 40309 peptide -> KLMA 40309 translocate 1 in the cytoplasm. KLMA_40309 signal peptide recognition, no gene assigned.
- KLMA 40309 translocate 1 -> KLMA 40309 translocate 2 in the cytoplasm. KLMA_40309 signal peptide recognition, no gene assigned.
- 2 H2O + 2 GTP + KLMA 40309 translocate 2 -> H+ + 2 phosphate + 2 GDP + KLMA 40309 translocate 3 in the cytoplasm. Biding of KLMA_40309-SRPC-SRC to the translocator SEC61C SRCPC and SRC dissociation, no gene assigned.
- 2 H2O + 2 GTP + KLMA 40309 translocate 2 -> H+ + 2 phosphate + 2 GDP + KLMA 40309 translocate 3 in the cytoplasm. Biding of KLMA_40309-SRPC-SRC to the translocator SEC61C alternative SRCPC and SRC dissociation, no gene assigned.
- KLMA 40310 peptide -> KLMA 40310 folding in the cytoplasm. KLMA_40310 folding into c, no gene assigned.
- KLMA 40310 folding -> KLMA 40310 misfolding in the cytoplasm. KLMA_40310 Misfolding, no gene assigned.
- KLMA 40310 misfolding -> KLMA 40310 subunit in the cytoplasm. KLMA_40310 Misfolding, no gene assigned.
- 436 ATP + 436 H2O + KLMA 40310 subunit -> 436 H+ + 436 ADP + 436 phosphate + 28 L-glycine + 22 L-serine + 29 L-glutamate + 12 L-glutamine + 19 L-aspartate + 19 L-alanine + 17 L-asparagine + 18 L-arginine + 14 L-threonine + 8 L-cysteine + 3 L-tryptophan + 7 L-methionine + 35 L-leucine + 23 L-valine + 19 L-isoleucine + 18 L-lysine + 13 L-proline + 5 L-histidine + 10 L-phenylalanine + 18 L-tyrosine in the cytoplasm. r_KLMA_40310_subunit_degradation, no gene assigned.
- KLMA 40337 peptide -> KLMA 40337 translocate 1 in the cytoplasm. KLMA_40337 signal peptide recognition, no gene assigned.
- KLMA 40337 translocate 1 -> KLMA 40337 translocate 2 in the cytoplasm. KLMA_40337 signal peptide recognition, no gene assigned.
- 2 H2O + 2 GTP + KLMA 40337 translocate 2 -> H+ + 2 phosphate + 2 GDP + KLMA 40337 translocate 3 in the cytoplasm. Biding of KLMA_40337-SRPC-SRC to the translocator SEC61C SRCPC and SRC dissociation, no gene assigned.
- 2 H2O + 2 GTP + KLMA 40337 translocate 2 -> H+ + 2 phosphate + 2 GDP + KLMA 40337 translocate 3 in the cytoplasm. Biding of KLMA_40337-SRPC-SRC to the translocator SEC61C alternative SRCPC and SRC dissociation, no gene assigned.
- KLMA 40338 peptide -> KLMA 40338 folding in the cytoplasm. KLMA_40338 folding into c, no gene assigned.
- KLMA 40338 folding -> KLMA 40338 misfolding in the cytoplasm. KLMA_40338 Misfolding, no gene assigned.
- KLMA 40338 misfolding -> KLMA 40338 subunit in the cytoplasm. KLMA_40338 Misfolding, no gene assigned.
- 386 ATP + 386 H2O + KLMA 40338 subunit -> 386 H+ + 386 ADP + 386 phosphate + 21 L-glycine + 25 L-serine + 20 L-glutamate + 8 L-glutamine + 19 L-aspartate + 22 L-alanine + 7 L-asparagine + 13 L-arginine + 16 L-threonine + 5 L-cysteine + L-tryptophan + 10 L-methionine + 27 L-leucine + 27 L-valine + 24 L-isoleucine + 24 L-lysine + 12 L-proline + 3 L-histidine + 8 L-phenylalanine + 6 L-tyrosine in the cytoplasm. r_KLMA_40338_subunit_degradation, no gene assigned.
- KLMA 40342 peptide -> KLMA 40342 folding in the cytoplasm. KLMA_40342 folding into c, no gene assigned.
- KLMA 40342 folding -> KLMA 40342 misfolding in the cytoplasm. KLMA_40342 Misfolding, no gene assigned.
- KLMA 40342 misfolding -> KLMA 40342 subunit in the cytoplasm. KLMA_40342 Misfolding, no gene assigned.
- 678 ATP + 678 H2O + KLMA 40342 subunit -> 678 H+ + 678 ADP + 678 phosphate + 27 L-glycine + 38 L-serine + 36 L-glutamate + 19 L-glutamine + 28 L-aspartate + 42 L-alanine + 27 L-asparagine + 15 L-arginine + 35 L-threonine + 7 L-cysteine + 2 L-tryptophan + 14 L-methionine + 49 L-leucine + 46 L-valine + 43 L-isoleucine + 37 L-lysine + 18 L-proline + 9 L-histidine + 16 L-phenylalanine + 15 L-tyrosine in the cytoplasm. r_KLMA_40342_subunit_degradation, no gene assigned.
- KLMA 40343 peptide -> KLMA 40343 translocate 1 in the cytoplasm. KLMA_40343 signal peptide recognition, no gene assigned.
- KLMA 40343 translocate 1 -> KLMA 40343 translocate 2 in the cytoplasm. KLMA_40343 signal peptide recognition, no gene assigned.
- 2 H2O + 2 GTP + KLMA 40343 translocate 2 -> H+ + 2 phosphate + 2 GDP + KLMA 40343 translocate 3 in the cytoplasm. Biding of KLMA_40343-SRPC-SRC to the translocator SEC61C SRCPC and SRC dissociation, no gene assigned.
- 2 H2O + 2 GTP + KLMA 40343 translocate 2 -> H+ + 2 phosphate + 2 GDP + KLMA 40343 translocate 3 in the cytoplasm. Biding of KLMA_40343-SRPC-SRC to the translocator SEC61C alternative SRCPC and SRC dissociation, no gene assigned.
- KLMA 40359 peptide -> KLMA 40359 translocate 1 in the cytoplasm. KLMA_40359 signal peptide recognition, no gene assigned.
- KLMA 40359 translocate 1 -> KLMA 40359 translocate 2 in the cytoplasm. KLMA_40359 signal peptide recognition, no gene assigned.
- 2 H2O + 2 GTP + KLMA 40359 translocate 2 -> H+ + 2 phosphate + 2 GDP + KLMA 40359 translocate 3 in the cytoplasm. Biding of KLMA_40359-SRPC-SRC to the translocator SEC61C SRCPC and SRC dissociation, no gene assigned.
- 2 H2O + 2 GTP + KLMA 40359 translocate 2 -> H+ + 2 phosphate + 2 GDP + KLMA 40359 translocate 3 in the cytoplasm. Biding of KLMA_40359-SRPC-SRC to the translocator SEC61C alternative SRCPC and SRC dissociation, no gene assigned.
- KLMA 40361 peptide -> KLMA 40361 translocate 1 in the cytoplasm. KLMA_40361 signal peptide recognition, no gene assigned.
- KLMA 40361 translocate 1 -> KLMA 40361 translocate 2 in the cytoplasm. KLMA_40361 signal peptide recognition, no gene assigned.
- 2 H2O + 2 GTP + KLMA 40361 translocate 2 -> H+ + 2 phosphate + 2 GDP + KLMA 40361 translocate 3 in the cytoplasm. Biding of KLMA_40361-SRPC-SRC to the translocator SEC61C SRCPC and SRC dissociation, no gene assigned.
- 2 H2O + 2 GTP + KLMA 40361 translocate 2 -> H+ + 2 phosphate + 2 GDP + KLMA 40361 translocate 3 in the cytoplasm. Biding of KLMA_40361-SRPC-SRC to the translocator SEC61C alternative SRCPC and SRC dissociation, no gene assigned.
- KLMA 40362 peptide -> KLMA 40362 folding in the cytoplasm. KLMA_40362 folding into c, no gene assigned.
- KLMA 40362 folding -> KLMA 40362 misfolding in the cytoplasm. KLMA_40362 Misfolding, no gene assigned.
- KLMA 40362 misfolding -> KLMA 40362 subunit in the cytoplasm. KLMA_40362 Misfolding, no gene assigned.
- 2380 ATP + 2380 H2O + KLMA 40362 subunit -> 2380 H+ + 2380 ADP + 2380 phosphate + 149 L-glycine + 114 L-serine + 138 L-glutamate + 46 L-glutamine + 109 L-aspartate + 137 L-alanine + 74 L-asparagine + 76 L-arginine + 99 L-threonine + 26 L-cysteine + 23 L-tryptophan + 26 L-methionine + 154 L-leucine + 143 L-valine + 118 L-isoleucine + 131 L-lysine + 99 L-proline + 25 L-histidine + 77 L-phenylalanine + 68 L-tyrosine in the cytoplasm. r_KLMA_40362_subunit_degradation, no gene assigned.
- KLMA 40365 peptide -> KLMA 40365 folding in the cytoplasm. KLMA_40365 folding into c, no gene assigned.
- KLMA 40365 folding -> KLMA 40365 misfolding in the cytoplasm. KLMA_40365 Misfolding, no gene assigned.
- KLMA 40365 misfolding -> KLMA 40365 subunit in the cytoplasm. KLMA_40365 Misfolding, no gene assigned.
- 393 ATP + 393 H2O + KLMA 40365 subunit -> 393 H+ + 393 ADP + 393 phosphate + 27 L-glycine + 26 L-serine + 21 L-glutamate + 15 L-glutamine + 13 L-aspartate + 17 L-alanine + 9 L-asparagine + 16 L-arginine + 11 L-threonine + 4 L-cysteine + 6 L-methionine + 29 L-leucine + 28 L-valine + 15 L-isoleucine + 29 L-lysine + 15 L-proline + 3 L-histidine + 14 L-phenylalanine + 6 L-tyrosine in the cytoplasm. r_KLMA_40365_subunit_degradation, no gene assigned.
- KLMA 40368 peptide -> KLMA 40368 translocate 1 in the cytoplasm. KLMA_40368_Post_translation_PSTA_sec_RAC_complex, no gene assigned.
- ATP + H2O + KLMA 40368 translocate 1 -> H+ + ADP + phosphate + KLMA 40368 translocate 2 in the cytoplasm. KLMA_40368_Post_translation_PSTA_sec_Ssa1_Ydj1_Snl1_complex, no gene assigned.
- KLMA 40368 translocate 2 -> KLMA 40368 translocate 3 in the cytoplasm. KLMA_40368_Post_translation_PSTA_sec_SEC61SEC63C_complex, no gene assigned.
- KLMA 40378 peptide -> KLMA 40378 folding in the cytoplasm. KLMA_40378 folding into c, no gene assigned.
- KLMA 40378 folding -> KLMA 40378 misfolding in the cytoplasm. KLMA_40378 Misfolding, no gene assigned.
- KLMA 40378 misfolding -> KLMA 40378 subunit in the cytoplasm. KLMA_40378 Misfolding, no gene assigned.
- 651 ATP + 651 H2O + KLMA 40378 subunit -> 651 H+ + 651 ADP + 651 phosphate + 33 L-glycine + 35 L-serine + 32 L-glutamate + 18 L-glutamine + 39 L-aspartate + 33 L-alanine + 20 L-asparagine + 21 L-arginine + 27 L-threonine + 12 L-cysteine + 8 L-tryptophan + 7 L-methionine + 51 L-leucine + 29 L-valine + 27 L-isoleucine + 33 L-lysine + 22 L-proline + 15 L-histidine + 22 L-phenylalanine + 18 L-tyrosine in the cytoplasm. r_KLMA_40378_subunit_degradation, no gene assigned.
- KLMA 40388 peptide -> KLMA 40388 folding in the cytoplasm. KLMA_40388 folding into c, no gene assigned.
- KLMA 40388 folding -> KLMA 40388 misfolding in the cytoplasm. KLMA_40388 Misfolding, no gene assigned.
- KLMA 40388 misfolding -> KLMA 40388 subunit in the cytoplasm. KLMA_40388 Misfolding, no gene assigned.
- 469 ATP + 469 H2O + KLMA 40388 subunit -> 469 H+ + 469 ADP + 469 phosphate + 29 L-glycine + 25 L-serine + 24 L-glutamate + 6 L-glutamine + 23 L-aspartate + 37 L-alanine + 17 L-asparagine + 11 L-arginine + 19 L-threonine + 3 L-cysteine + 3 L-tryptophan + 9 L-methionine + 25 L-leucine + 24 L-valine + 20 L-isoleucine + 28 L-lysine + 17 L-proline + 11 L-histidine + 17 L-phenylalanine + 14 L-tyrosine in the cytoplasm. r_KLMA_40388_subunit_degradation, no gene assigned.
- KLMA 40391 peptide -> KLMA 40391 translocate 1 in the cytoplasm. KLMA_40391 signal peptide recognition, no gene assigned.
- KLMA 40391 translocate 1 -> KLMA 40391 translocate 2 in the cytoplasm. KLMA_40391 signal peptide recognition, no gene assigned.
- 2 H2O + 2 GTP + KLMA 40391 translocate 2 -> H+ + 2 phosphate + 2 GDP + KLMA 40391 translocate 3 in the cytoplasm. Biding of KLMA_40391-SRPC-SRC to the translocator SEC61C SRCPC and SRC dissociation, no gene assigned.
- 2 H2O + 2 GTP + KLMA 40391 translocate 2 -> H+ + 2 phosphate + 2 GDP + KLMA 40391 translocate 3 in the cytoplasm. Biding of KLMA_40391-SRPC-SRC to the translocator SEC61C alternative SRCPC and SRC dissociation, no gene assigned.
- KLMA 40417 peptide -> KLMA 40417 translocate 1 in the cytoplasm. KLMA_40417_Post_translation_PSTA_sec_RAC_complex, no gene assigned.
- ATP + H2O + KLMA 40417 translocate 1 -> H+ + ADP + phosphate + KLMA 40417 translocate 2 in the cytoplasm. KLMA_40417_Post_translation_PSTA_sec_Ssa1_Ydj1_Snl1_complex, no gene assigned.
- KLMA 40417 translocate 2 -> KLMA 40417 translocate 3 in the cytoplasm. KLMA_40417_Post_translation_PSTA_sec_SEC61SEC63C_complex, no gene assigned.
- KLMA 40418 peptide -> KLMA 40418 folding in the cytoplasm. KLMA_40418 folding into c, no gene assigned.
- KLMA 40418 folding -> KLMA 40418 misfolding in the cytoplasm. KLMA_40418 Misfolding, no gene assigned.
- KLMA 40418 misfolding -> KLMA 40418 subunit in the cytoplasm. KLMA_40418 Misfolding, no gene assigned.
- 544 ATP + 544 H2O + KLMA 40418 subunit -> 544 H+ + 544 ADP + 544 phosphate + 34 L-glycine + 38 L-serine + 29 L-glutamate + 14 L-glutamine + 19 L-aspartate + 28 L-alanine + 17 L-asparagine + 11 L-arginine + 19 L-threonine + 9 L-cysteine + 3 L-tryptophan + 8 L-methionine + 50 L-leucine + 30 L-valine + 31 L-isoleucine + 27 L-lysine + 15 L-proline + 9 L-histidine + 19 L-phenylalanine + 10 L-tyrosine in the cytoplasm. r_KLMA_40418_subunit_degradation, no gene assigned.
- KLMA 40419 peptide -> KLMA 40419 translocate 1 in the cytoplasm. KLMA_40419_Post_translation_PSTA_sec_RAC_complex, no gene assigned.
- ATP + H2O + KLMA 40419 translocate 1 -> H+ + ADP + phosphate + KLMA 40419 translocate 2 in the cytoplasm. KLMA_40419_Post_translation_PSTA_sec_Ssa1_Ydj1_Snl1_complex, no gene assigned.
- KLMA 40419 translocate 2 -> KLMA 40419 translocate 3 in the cytoplasm. KLMA_40419_Post_translation_PSTA_sec_SEC61SEC63C_complex, no gene assigned.
- KLMA 40426 peptide -> KLMA 40426 folding in the cytoplasm. KLMA_40426 folding into c, no gene assigned.
- KLMA 40426 folding -> KLMA 40426 misfolding in the cytoplasm. KLMA_40426 Misfolding, no gene assigned.
- KLMA 40426 misfolding -> KLMA 40426 subunit in the cytoplasm. KLMA_40426 Misfolding, no gene assigned.
- 552 ATP + 552 H2O + KLMA 40426 subunit -> 552 H+ + 552 ADP + 552 phosphate + 16 L-glycine + 21 L-serine + 32 L-glutamate + 16 L-glutamine + 28 L-aspartate + 18 L-alanine + 26 L-asparagine + 20 L-arginine + 21 L-threonine + 6 L-cysteine + 10 L-tryptophan + 14 L-methionine + 29 L-leucine + 20 L-valine + 41 L-isoleucine + 49 L-lysine + 15 L-proline + 14 L-histidine + 12 L-phenylalanine + 18 L-tyrosine in the cytoplasm. r_KLMA_40426_subunit_degradation, no gene assigned.
- KLMA 40436 peptide -> KLMA 40436 translocate 1 in the cytoplasm. KLMA_40436 signal peptide recognition, no gene assigned.
- KLMA 40436 translocate 1 -> KLMA 40436 translocate 2 in the cytoplasm. KLMA_40436 signal peptide recognition, no gene assigned.
- 2 H2O + 2 GTP + KLMA 40436 translocate 2 -> H+ + 2 phosphate + 2 GDP + KLMA 40436 translocate 3 in the cytoplasm. Biding of KLMA_40436-SRPC-SRC to the translocator SEC61C SRCPC and SRC dissociation, no gene assigned.
- 2 H2O + 2 GTP + KLMA 40436 translocate 2 -> H+ + 2 phosphate + 2 GDP + KLMA 40436 translocate 3 in the cytoplasm. Biding of KLMA_40436-SRPC-SRC to the translocator SEC61C alternative SRCPC and SRC dissociation, no gene assigned.
- KLMA 40445 peptide -> KLMA 40445 translocate 1 in the cytoplasm. KLMA_40445 signal peptide recognition, no gene assigned.
- KLMA 40445 translocate 1 -> KLMA 40445 translocate 2 in the cytoplasm. KLMA_40445 signal peptide recognition, no gene assigned.
- 2 H2O + 2 GTP + KLMA 40445 translocate 2 -> H+ + 2 phosphate + 2 GDP + KLMA 40445 translocate 3 in the cytoplasm. Biding of KLMA_40445-SRPC-SRC to the translocator SEC61C SRCPC and SRC dissociation, no gene assigned.
- 2 H2O + 2 GTP + KLMA 40445 translocate 2 -> H+ + 2 phosphate + 2 GDP + KLMA 40445 translocate 3 in the cytoplasm. Biding of KLMA_40445-SRPC-SRC to the translocator SEC61C alternative SRCPC and SRC dissociation, no gene assigned.
- KLMA 40459 peptide -> KLMA 40459 translocate 1 in the cytoplasm. KLMA_40459 signal peptide recognition, no gene assigned.
- KLMA 40459 translocate 1 -> KLMA 40459 translocate 2 in the cytoplasm. KLMA_40459 signal peptide recognition, no gene assigned.
- 2 H2O + 2 GTP + KLMA 40459 translocate 2 -> H+ + 2 phosphate + 2 GDP + KLMA 40459 translocate 3 in the cytoplasm. Biding of KLMA_40459-SRPC-SRC to the translocator SEC61C SRCPC and SRC dissociation, no gene assigned.
- 2 H2O + 2 GTP + KLMA 40459 translocate 2 -> H+ + 2 phosphate + 2 GDP + KLMA 40459 translocate 3 in the cytoplasm. Biding of KLMA_40459-SRPC-SRC to the translocator SEC61C alternative SRCPC and SRC dissociation, no gene assigned.
- KLMA 40467 peptide -> KLMA 40467 translocate 1 in the cytoplasm. KLMA_40467 signal peptide recognition, no gene assigned.
- KLMA 40467 translocate 1 -> KLMA 40467 translocate 2 in the cytoplasm. KLMA_40467 signal peptide recognition, no gene assigned.
- 2 H2O + 2 GTP + KLMA 40467 translocate 2 -> H+ + 2 phosphate + 2 GDP + KLMA 40467 translocate 3 in the cytoplasm. Biding of KLMA_40467-SRPC-SRC to the translocator SEC61C SRCPC and SRC dissociation, no gene assigned.
- 2 H2O + 2 GTP + KLMA 40467 translocate 2 -> H+ + 2 phosphate + 2 GDP + KLMA 40467 translocate 3 in the cytoplasm. Biding of KLMA_40467-SRPC-SRC to the translocator SEC61C alternative SRCPC and SRC dissociation, no gene assigned.
- KLMA 40468 peptide -> KLMA 40468 translocate 1 in the cytoplasm. KLMA_40468 signal peptide recognition, no gene assigned.
- KLMA 40468 translocate 1 -> KLMA 40468 translocate 2 in the cytoplasm. KLMA_40468 signal peptide recognition, no gene assigned.
- 2 H2O + 2 GTP + KLMA 40468 translocate 2 -> H+ + 2 phosphate + 2 GDP + KLMA 40468 translocate 3 in the cytoplasm. Biding of KLMA_40468-SRPC-SRC to the translocator SEC61C SRCPC and SRC dissociation, no gene assigned.
- 2 H2O + 2 GTP + KLMA 40468 translocate 2 -> H+ + 2 phosphate + 2 GDP + KLMA 40468 translocate 3 in the cytoplasm. Biding of KLMA_40468-SRPC-SRC to the translocator SEC61C alternative SRCPC and SRC dissociation, no gene assigned.
- KLMA 40471 peptide -> KLMA 40471 translocate 1 in the cytoplasm. KLMA_40471 signal peptide recognition, no gene assigned.
- KLMA 40471 translocate 1 -> KLMA 40471 translocate 2 in the cytoplasm. KLMA_40471 signal peptide recognition, no gene assigned.
- 2 H2O + 2 GTP + KLMA 40471 translocate 2 -> H+ + 2 phosphate + 2 GDP + KLMA 40471 translocate 3 in the cytoplasm. Biding of KLMA_40471-SRPC-SRC to the translocator SEC61C SRCPC and SRC dissociation, no gene assigned.
- 2 H2O + 2 GTP + KLMA 40471 translocate 2 -> H+ + 2 phosphate + 2 GDP + KLMA 40471 translocate 3 in the cytoplasm. Biding of KLMA_40471-SRPC-SRC to the translocator SEC61C alternative SRCPC and SRC dissociation, no gene assigned.
- KLMA 40472 peptide -> KLMA 40472 folding in the cytoplasm. KLMA_40472 folding into c, no gene assigned.
- KLMA 40472 folding -> KLMA 40472 misfolding in the cytoplasm. KLMA_40472 Misfolding, no gene assigned.
- KLMA 40472 misfolding -> KLMA 40472 subunit in the cytoplasm. KLMA_40472 Misfolding, no gene assigned.
- 1978 ATP + 1978 H2O + KLMA 40472 subunit -> 1978 H+ + 1978 ADP + 1978 phosphate + 92 L-glycine + 112 L-serine + 93 L-glutamate + 42 L-glutamine + 114 L-aspartate + 90 L-alanine + 76 L-asparagine + 81 L-arginine + 70 L-threonine + 21 L-cysteine + 27 L-tryptophan + 25 L-methionine + 146 L-leucine + 90 L-valine + 88 L-isoleucine + 89 L-lysine + 77 L-proline + 36 L-histidine + 72 L-phenylalanine + 82 L-tyrosine in the cytoplasm. r_KLMA_40472_subunit_degradation, no gene assigned.
- KLMA 40486 peptide -> KLMA 40486 translocate 1 in the cytoplasm. KLMA_40486 signal peptide recognition, no gene assigned.
- KLMA 40486 translocate 1 -> KLMA 40486 translocate 2 in the cytoplasm. KLMA_40486 signal peptide recognition, no gene assigned.
- 2 H2O + 2 GTP + KLMA 40486 translocate 2 -> H+ + 2 phosphate + 2 GDP + KLMA 40486 translocate 3 in the cytoplasm. Biding of KLMA_40486-SRPC-SRC to the translocator SEC61C SRCPC and SRC dissociation, no gene assigned.
- 2 H2O + 2 GTP + KLMA 40486 translocate 2 -> H+ + 2 phosphate + 2 GDP + KLMA 40486 translocate 3 in the cytoplasm. Biding of KLMA_40486-SRPC-SRC to the translocator SEC61C alternative SRCPC and SRC dissociation, no gene assigned.
- KLMA 40487 peptide -> KLMA 40487 folding in the cytoplasm. KLMA_40487 folding into c, no gene assigned.
- KLMA 40487 folding -> KLMA 40487 misfolding in the cytoplasm. KLMA_40487 Misfolding, no gene assigned.
- KLMA 40487 misfolding -> KLMA 40487 subunit in the cytoplasm. KLMA_40487 Misfolding, no gene assigned.
- 444 ATP + 444 H2O + KLMA 40487 subunit -> 444 H+ + 444 ADP + 444 phosphate + 22 L-glycine + 21 L-serine + 33 L-glutamate + 6 L-glutamine + 16 L-aspartate + 14 L-alanine + 16 L-asparagine + 18 L-arginine + 16 L-threonine + 6 L-cysteine + 3 L-tryptophan + 9 L-methionine + 28 L-leucine + 30 L-valine + 26 L-isoleucine + 20 L-lysine + 16 L-proline + 10 L-histidine + 16 L-phenylalanine + 17 L-tyrosine in the cytoplasm. r_KLMA_40487_subunit_degradation, no gene assigned.
- KLMA 40491 peptide -> KLMA 40491 translocate 1 in the cytoplasm. KLMA_40491 signal peptide recognition, no gene assigned.
- KLMA 40491 translocate 1 -> KLMA 40491 translocate 2 in the cytoplasm. KLMA_40491 signal peptide recognition, no gene assigned.
- 2 H2O + 2 GTP + KLMA 40491 translocate 2 -> H+ + 2 phosphate + 2 GDP + KLMA 40491 translocate 3 in the cytoplasm. Biding of KLMA_40491-SRPC-SRC to the translocator SEC61C SRCPC and SRC dissociation, no gene assigned.
- 2 H2O + 2 GTP + KLMA 40491 translocate 2 -> H+ + 2 phosphate + 2 GDP + KLMA 40491 translocate 3 in the cytoplasm. Biding of KLMA_40491-SRPC-SRC to the translocator SEC61C alternative SRCPC and SRC dissociation, no gene assigned.
- KLMA 40494 peptide -> KLMA 40494 folding in the cytoplasm. KLMA_40494 folding into c, no gene assigned.
- KLMA 40494 folding -> KLMA 40494 misfolding in the cytoplasm. KLMA_40494 Misfolding, no gene assigned.
- KLMA 40494 misfolding -> KLMA 40494 subunit in the cytoplasm. KLMA_40494 Misfolding, no gene assigned.
- 1856 ATP + 1856 H2O + KLMA 40494 subunit -> 1856 H+ + 1856 ADP + 1856 phosphate + 89 L-glycine + 119 L-serine + 104 L-glutamate + 46 L-glutamine + 95 L-aspartate + 106 L-alanine + 71 L-asparagine + 52 L-arginine + 71 L-threonine + 7 L-cysteine + 16 L-tryptophan + 16 L-methionine + 155 L-leucine + 104 L-valine + 72 L-isoleucine + 106 L-lysine + 63 L-proline + 24 L-histidine + 61 L-phenylalanine + 52 L-tyrosine in the cytoplasm. r_KLMA_40494_subunit_degradation, no gene assigned.
- KLMA 40502 peptide -> KLMA 40502 folding in the cytoplasm. KLMA_40502 folding into c, no gene assigned.
- KLMA 40502 folding -> KLMA 40502 misfolding in the cytoplasm. KLMA_40502 Misfolding, no gene assigned.
- KLMA 40502 misfolding -> KLMA 40502 subunit in the cytoplasm. KLMA_40502 Misfolding, no gene assigned.
- 278 ATP + 278 H2O + KLMA 40502 subunit -> 278 H+ + 278 ADP + 278 phosphate + 12 L-glycine + 9 L-serine + 16 L-glutamate + 13 L-glutamine + 16 L-aspartate + 12 L-alanine + 10 L-asparagine + 10 L-arginine + 12 L-threonine + 2 L-cysteine + 3 L-tryptophan + 5 L-methionine + 21 L-leucine + 11 L-valine + 22 L-isoleucine + 16 L-lysine + 7 L-proline + 6 L-histidine + 6 L-phenylalanine + 6 L-tyrosine in the cytoplasm. r_KLMA_40502_subunit_degradation, no gene assigned.
- KLMA 40509 peptide -> KLMA 40509 translocate 1 in the cytoplasm. KLMA_40509 signal peptide recognition, no gene assigned.
- KLMA 40509 translocate 1 -> KLMA 40509 translocate 2 in the cytoplasm. KLMA_40509 signal peptide recognition, no gene assigned.
- 2 H2O + 2 GTP + KLMA 40509 translocate 2 -> H+ + 2 phosphate + 2 GDP + KLMA 40509 translocate 3 in the cytoplasm. Biding of KLMA_40509-SRPC-SRC to the translocator SEC61C SRCPC and SRC dissociation, no gene assigned.
- 2 H2O + 2 GTP + KLMA 40509 translocate 2 -> H+ + 2 phosphate + 2 GDP + KLMA 40509 translocate 3 in the cytoplasm. Biding of KLMA_40509-SRPC-SRC to the translocator SEC61C alternative SRCPC and SRC dissociation, no gene assigned.
- KLMA 40510 peptide -> KLMA 40510 folding in the cytoplasm. KLMA_40510 folding into c, no gene assigned.
- KLMA 40510 folding -> KLMA 40510 misfolding in the cytoplasm. KLMA_40510 Misfolding, no gene assigned.
- KLMA 40510 misfolding -> KLMA 40510 subunit in the cytoplasm. KLMA_40510 Misfolding, no gene assigned.
- 899 ATP + 899 H2O + KLMA 40510 subunit -> 899 H+ + 899 ADP + 899 phosphate + 39 L-glycine + 55 L-serine + 63 L-glutamate + 28 L-glutamine + 41 L-aspartate + 43 L-alanine + 32 L-asparagine + 30 L-arginine + 37 L-threonine + 11 L-cysteine + 6 L-tryptophan + 12 L-methionine + 65 L-leucine + 47 L-valine + 39 L-isoleucine + 46 L-lysine + 25 L-proline + 17 L-histidine + 34 L-phenylalanine + 23 L-tyrosine in the cytoplasm. r_KLMA_40510_subunit_degradation, no gene assigned.
- KLMA 40511 peptide -> KLMA 40511 translocate 1 in the cytoplasm. KLMA_40511 signal peptide recognition, no gene assigned.
- KLMA 40511 translocate 1 -> KLMA 40511 translocate 2 in the cytoplasm. KLMA_40511 signal peptide recognition, no gene assigned.
- 2 H2O + 2 GTP + KLMA 40511 translocate 2 -> H+ + 2 phosphate + 2 GDP + KLMA 40511 translocate 3 in the cytoplasm. Biding of KLMA_40511-SRPC-SRC to the translocator SEC61C SRCPC and SRC dissociation, no gene assigned.
- 2 H2O + 2 GTP + KLMA 40511 translocate 2 -> H+ + 2 phosphate + 2 GDP + KLMA 40511 translocate 3 in the cytoplasm. Biding of KLMA_40511-SRPC-SRC to the translocator SEC61C alternative SRCPC and SRC dissociation, no gene assigned.
- KLMA 40512 peptide -> KLMA 40512 folding in the cytoplasm. KLMA_40512 folding into c, no gene assigned.
- KLMA 40512 folding -> KLMA 40512 misfolding in the cytoplasm. KLMA_40512 Misfolding, no gene assigned.
- KLMA 40512 misfolding -> KLMA 40512 subunit in the cytoplasm. KLMA_40512 Misfolding, no gene assigned.
- 451 ATP + 451 H2O + KLMA 40512 subunit -> 451 H+ + 451 ADP + 451 phosphate + 23 L-glycine + 19 L-serine + 18 L-glutamate + 12 L-glutamine + 28 L-aspartate + 36 L-alanine + 11 L-asparagine + 20 L-arginine + 21 L-threonine + 3 L-cysteine + 8 L-tryptophan + 5 L-methionine + 17 L-leucine + 27 L-valine + 24 L-isoleucine + 20 L-lysine + 15 L-proline + 16 L-histidine + 16 L-phenylalanine + 9 L-tyrosine in the cytoplasm. r_KLMA_40512_subunit_degradation, no gene assigned.
- KLMA 40523 peptide -> KLMA 40523 folding in the cytoplasm. KLMA_40523 folding into c, no gene assigned.
- KLMA 40523 folding -> KLMA 40523 misfolding in the cytoplasm. KLMA_40523 Misfolding, no gene assigned.
- KLMA 40523 misfolding -> KLMA 40523 subunit in the cytoplasm. KLMA_40523 Misfolding, no gene assigned.
- 1482 ATP + 1482 H2O + KLMA 40523 subunit -> 1482 H+ + 1482 ADP + 1482 phosphate + 56 L-glycine + 99 L-serine + 82 L-glutamate + 36 L-glutamine + 80 L-aspartate + 59 L-alanine + 56 L-asparagine + 52 L-arginine + 61 L-threonine + 13 L-cysteine + 10 L-tryptophan + 28 L-methionine + 102 L-leucine + 67 L-valine + 71 L-isoleucine + 101 L-lysine + 63 L-proline + 26 L-histidine + 52 L-phenylalanine + 27 L-tyrosine in the cytoplasm. r_KLMA_40523_subunit_degradation, no gene assigned.
- KLMA 40524 peptide -> KLMA 40524 folding in the cytoplasm. KLMA_40524 folding into c, no gene assigned.
- KLMA 40524 folding -> KLMA 40524 misfolding in the cytoplasm. KLMA_40524 Misfolding, no gene assigned.
- KLMA 40524 misfolding -> KLMA 40524 subunit in the cytoplasm. KLMA_40524 Misfolding, no gene assigned.
- 542 ATP + 542 H2O + KLMA 40524 subunit -> 542 H+ + 542 ADP + 542 phosphate + 29 L-glycine + 31 L-serine + 31 L-glutamate + 14 L-glutamine + 30 L-aspartate + 29 L-alanine + 18 L-asparagine + 21 L-arginine + 18 L-threonine + 8 L-cysteine + L-tryptophan + 12 L-methionine + 28 L-leucine + 36 L-valine + 35 L-isoleucine + 29 L-lysine + 16 L-proline + 11 L-histidine + 12 L-phenylalanine + 9 L-tyrosine in the cytoplasm. r_KLMA_40524_subunit_degradation, no gene assigned.
- KLMA 40526 peptide -> KLMA 40526 folding in the cytoplasm. KLMA_40526 folding into c, no gene assigned.
- KLMA 40526 folding -> KLMA 40526 misfolding in the cytoplasm. KLMA_40526 Misfolding, no gene assigned.
- KLMA 40526 misfolding -> KLMA 40526 subunit in the cytoplasm. KLMA_40526 Misfolding, no gene assigned.
- 2662 ATP + 2662 H2O + KLMA 40526 subunit -> 2662 H+ + 2662 ADP + 2662 phosphate + 131 L-glycine + 138 L-serine + 149 L-glutamate + 75 L-glutamine + 109 L-aspartate + 153 L-alanine + 90 L-asparagine + 77 L-arginine + 144 L-threonine + 11 L-cysteine + 22 L-tryptophan + 41 L-methionine + 182 L-leucine + 158 L-valine + 124 L-isoleucine + 135 L-lysine + 100 L-proline + 38 L-histidine + 103 L-phenylalanine + 69 L-tyrosine in the cytoplasm. r_KLMA_40526_subunit_degradation, no gene assigned.
- KLMA 40528 peptide -> KLMA 40528 translocate 1 in the cytoplasm. KLMA_40528 signal peptide recognition, no gene assigned.
- KLMA 40528 translocate 1 -> KLMA 40528 translocate 2 in the cytoplasm. KLMA_40528 signal peptide recognition, no gene assigned.
- 2 H2O + 2 GTP + KLMA 40528 translocate 2 -> H+ + 2 phosphate + 2 GDP + KLMA 40528 translocate 3 in the cytoplasm. Biding of KLMA_40528-SRPC-SRC to the translocator SEC61C SRCPC and SRC dissociation, no gene assigned.
- 2 H2O + 2 GTP + KLMA 40528 translocate 2 -> H+ + 2 phosphate + 2 GDP + KLMA 40528 translocate 3 in the cytoplasm. Biding of KLMA_40528-SRPC-SRC to the translocator SEC61C alternative SRCPC and SRC dissociation, no gene assigned.
- KLMA 40537 peptide -> KLMA 40537 translocate 1 in the cytoplasm. KLMA_40537_Post_translation_PSTA_sec_RAC_complex, no gene assigned.
- ATP + H2O + KLMA 40537 translocate 1 -> H+ + ADP + phosphate + KLMA 40537 translocate 2 in the cytoplasm. KLMA_40537_Post_translation_PSTA_sec_Ssa1_Ydj1_Snl1_complex, no gene assigned.
- KLMA 40537 translocate 2 -> KLMA 40537 translocate 3 in the cytoplasm. KLMA_40537_Post_translation_PSTA_sec_SEC61SEC63C_complex, no gene assigned.
- KLMA 40539 peptide -> KLMA 40539 translocate 1 in the cytoplasm. KLMA_40539_Post_translation_PSTB_sec_Sgt2_Get4_Get5_complex, no gene assigned.